Organism: Mus musculus
Category: Metabolic
Propagated by homology from PW024148

Description
A triglyceride (TG, triacylglycerol, TAG, or triacylglyceride) is an ester derived from glycerol and three fatty acids. Triglycerides are the main constituents of body fat in humans and other animals, as well as vegetable fat. They are also present in the blood to enable the bidirectional transference of adipose fat and blood glucose from the liver, and are a major component of human skin oils. (Wikipedia) De novo biosynthesis of triglycerides is also known as the phosphatidic acid pathway, and it is mainly associated with the liver and adipose tissue. All membrane-localized enzymes are coloured dark green in the image. First, dihydroxyacetone phosphate (or glycerone phosphate) from glycolysis is used by the cytosolic enzyme glycerol-3-phosphate dehydrogenase [NAD(+)] to synthesize sn-glycerol 3-phosphate. Second, the mitochondrial outer membrane enzyme glycerol-3-phosphate acyltransferase esterifies an acyl-group to the sn-1 position of sn-glycerol 3-phosphate to form 1-acyl-sn-glycerol 3-phosphate (lysophosphatidic acid or LPA). The next three steps are localized to the endoplasmic reticulum membrane. The enzyme 1-acyl-sn-glycerol-3-phosphate acyltransferase converts LPA into phosphatidic acid (1,2-diacyl-sn-glycerol 3-phosphate) by esterifying an acyl-group to the sn-2 position of the glycerol backbone. Next, magnesium-dependent phosphatidate phosphatase catalyzes the conversion of phosphatidic acid into diacylglycerol. Last, the enzyme diacylglycerol O-acyltransferase synthesizes triacylglycerol from diacylglycerol and a fatty acyl-CoA.

Proteins
Glycerol-3-phosphate dehydrogenase [NAD(+)], cytoplasmic (Gpd1, P13707); Glycerol-3-phosphate dehydrogenase [NAD(+)], cytoplasmic (Gpd1, Q5DTS5); Glycerol-3-phosphate acyltransferase; 1-acyl-sn-glycerol-3-phosphate acyltransferase

Genes in the diagram
Gpam, Agpat1, Lpin1, Dgat1

Metabolites
Coenzyme A; DG(20:3(5Z,8Z,11Z)/22:2(13Z,16Z)/0:0); Dihydroxyacetone phosphate; Docosadienoyl-CoA; Glycerol 3-phosphate; Hydrogen Ion; LysoPA(20:3(5Z,8Z,11Z)/0:0); Meadoyl-CoA; NAD; NADH; PA(20:3(5Z,8Z,11Z)/22:2(13Z,16Z)); Phosphate; TG(20:3(5Z,8Z,11Z)/22:2(13Z,16Z)/18:3(9Z,12Z,15Z)); Water; α-Linolenoyl-CoA

Reactions among these elements
1. Dihydroxyacetone phosphate + NADH => Glycerol 3-phosphate + NAD; catalysed by Glycerol-3-phosphate dehydrogenase [NAD(+)], cytoplasmic (Gpd1)
2. Meadoyl-CoA + Glycerol 3-phosphate => Coenzyme A + LysoPA(20:3(5Z,8Z,11Z)/0:0); catalysed by Glycerol-3-phosphate acyltransferase (Gpam)
3. LysoPA(20:3(5Z,8Z,11Z)/0:0) + Docosadienoyl-CoA => Coenzyme A + PA(20:3(5Z,8Z,11Z)/22:2(13Z,16Z)); catalysed by 1-Acyl-sn-glycerol-3-phosphate acyltransferase (Agpat2)
4. PA(20:3(5Z,8Z,11Z)/22:2(13Z,16Z)) + Water => DG(20:3(5Z,8Z,11Z)/22:2(13Z,16Z)/0:0) + Phosphate; catalysed by Phosphatidate phosphatase (Lpin1)
5. DG(20:3(5Z,8Z,11Z)/22:2(13Z,16Z)/0:0) + α-Linolenoyl-CoA => TG(20:3(5Z,8Z,11Z)/22:2(13Z,16Z)/18:3(9Z,12Z,15Z)) + Coenzyme A; catalysed by Diacylglycerol O-acyltransferase

Pathway: De Novo Triacylglycerol Biosynthesis TG(20:3(5Z,8Z,11Z)/22:2(13Z,16Z)/18:3(9Z,12Z,15Z)) (PW138337)